One subsystem of AGORA2 Streptococcus pneumoniae 3063 00, a genome-scale metabolic model of Streptococcus pneumoniae 3063 00, version 2.01: 11 reactions and 1 gene.

1. adenosylcobyric acid synthase (glutamine-hydrolysing), EC 6.3.5.10
   Adenosyl cobyrinate diamide + 4 ATP + 4 L-glutamine + 4 H2O → adenosyl-cobyric acid + 4 ADP + 4 L-glutamate + 4 H+ + 4 phosphate  (cytosol)
   Genes: 760876.3.1493.peg

2. Cobinamide adenyltransferase, EC 2.5.1.17
   ATP + Cobinamide + H+ ⇌ Adenosyl cobinamide + triphosphate(5-)  (cytosol)

3. Adenosyl cobinamide kinase, EC 2.7.1.156
   Adenosyl cobinamide + ATP → Adenosyl cobinamide phosphate + ADP + H+  (cytosol)

4. Adenosyl cobinamide phosphate guanyltransferase, EC 2.7.1.156
   Adenosyl cobinamide phosphate + GTP + H+ → Adenosine-GDP-cobinamide + Diphosphate  (cytosol)

5. Adenosylcobalamin 5-phosphate synthase, EC 3.1.3.73
   Adenosine-GDP-cobinamide + N1-(alpha-D-ribosyl)-5,6-dimethylbenzimidazole → Adenosylcobalamin + GMP + H+  (cytosol)

6. Oxygen Independent coproporphyrinogen-III oxidase, EC 1.3.99.22
   2 S-Adenosyl-L-methionine + Coproporphyrinogen III → 2 CO2 + 2 5-Deoxyadenosine + 2 L-methionine + Protoporphyrinogen IX  (cytosol)

7. protoporphyrinogen oxidase (anaerobic), EC 1.3.3.4
   3 Fumarate + Protoporphyrinogen IX → Protoporphyrin + 3 Succinate  (cytosol)

8. alpha-ribazole 5-phosphate phosphatase, EC 3.1.3.-
   N1-(5-Phospho-alpha-D-ribosyl)-5,6-dimethylbenzimidazole + H2O → phosphate + N1-(alpha-D-ribosyl)-5,6-dimethylbenzimidazole  (cytosol)

9. uroporphyrinogen methyltransferase, EC 2.1.1.107
   2 S-Adenosyl-L-methionine + Uroporphyrinogen III → 2 S-Adenosyl-L-homocysteine + dihydrosirohydrochlorin + H+  (cytosol)

10. sirohydrochlorin dehydrogenase (NAD), EC 1.3.1.76, 2.1.1.107
   dihydrosirohydrochlorin + NAD+ → H+ + NADH + sirohydrochlorin  (cytosol)

11. sirohydrochlorin ferrochelatase, EC 2.1.1.107, 1.3.1.76, 4.99.1.4
   Fe2+ + sirohydrochlorin → 3 H+ + Siroheme  (cytosol)

Subsystem: Vitamin B12 metabolism